Methylglyoxal metabolism in an organism or community that the file does not name
Subsystem of tarmodelspombe (hongzhonglu/AlphaGEM), a genome-scale metabolic model of an organism or community that the file does not name. It holds 6 reactions and 14 genes.

1. Putative aryl-alcohol dehydrogenase AAD3 (EC 1.1.1.-) (r_4175)
   NAD + 3-chlorobenzyl alcohol ⇌ H+ + NADH + 3-chlorobenzaldehyde  (cytosol)
   Genes: Q10494 or O94315 or Q09923 or O94521 or O14295 or O14088 or O13848 or G2TRN6 or O59826 or O42888 or Q9P7U2 or Q9C1X5 or Q9USV2 or O14125
   Note: added after new annotation (PR #142)

2. Putative aryl-alcohol dehydrogenase AAD3 (EC 1.1.1.-) (r_4176)
   NAD + 3-hydroxybenzyl alcohol ⇌ H+ + NADH + 3-hydroxybenzaldehyde  (cytosol)
   Genes: Q10494 or O94315 or Q09923 or O94521 or O14295 or O14088 or O13848 or G2TRN6 or O59826 or O42888 or Q9P7U2 or Q9C1X5 or Q9USV2 or O14125
   Note: added after new annotation (PR #142)

3. Putative aryl-alcohol dehydrogenase AAD3 (EC 1.1.1.-) (r_4177)
   NAD + 3-methylbenzyl alcohol ⇌ H+ + NADH + 3-methylbenzaldehyde  (cytosol)
   Genes: Q10494 or O94315 or Q09923 or O94521 or O14295 or O14088 or O13848 or G2TRN6 or O59826 or O42888 or Q9P7U2 or Q9C1X5 or Q9USV2 or O14125
   KEGG R05347; MetaNetX MNXR94914
   Note: added after new annotation (PR #142)

4. Putative aryl-alcohol dehydrogenase AAD3 (EC 1.1.1.-) (r_4178)
   NAD + 4-isopropylbenzyl alcohol ⇌ H+ + NADH + p-cumic aldehyde  (cytosol)
   Genes: Q10494 or O94315 or Q09923 or O94521 or O14295 or O14088 or O13848 or G2TRN6 or O59826 or O42888 or Q9P7U2 or Q9C1X5 or Q9USV2 or O14125
   Note: added after new annotation (PR #142)

5. Putative aryl-alcohol dehydrogenase AAD3 (EC 1.1.1.-) (r_4179)
   NAD + 4-methylbenzyl alcohol ⇌ H+ + NADH + 4-methylbenzaldehyde  (cytosol)
   Genes: Q10494 or O94315 or Q09923 or O94521 or O14295 or O14088 or O13848 or G2TRN6 or O59826 or O42888 or Q9P7U2 or Q9C1X5 or Q9USV2 or O14125
   Note: added after new annotation (PR #142)

6. Benzyl alcohol:NAD+ oxidoreductase (r_4180), EC 1.1.1.-
   NAD + benzyl alcohol ⇌ H+ + NADH + benzaldehyde  (cytosol)
   Genes: Q10494 or O94315 or Q09923 or O94521 or O14295 or O14088 or O13848 or G2TRN6 or O59826 or O42888 or Q9P7U2 or Q9C1X5 or Q9USV2 or O14125
   KEGG R01763; MetaNetX MNXR96362
   Note: added after new annotation (PR #142)